Ponti (uditakankananonononono/mega27-02-virtual-cell): Energy Metabolism
Organism: an organism or community that the file does not name
7 reactions and 11 genes.
The model file names no subsystems; reactions are grouped by the subsystem or pathway that their identifiers have in BiGG, VMH, KEGG or MetaCyc, so a group may be only a fragment of its pathway.

1. Cytochrome-c oxidase (2 protons translocated) periplasm (CYOO2pp), EC 1.9.3.1
   2 Ferrocytochrome C [cytosol] + 4 H+ [cytosol] + 0.5 O2 [cytosol] → 2 Ferricytochrome c [cytosol] + H2O [cytosol] + 2 H+ [periplasm]
   Genes: CA264_01310

2. Cytochrome b Cytochrome c electron transfer (CYTBCYTC)
   Ferricytochrome c + Ferrocytochrome c C42H53FeN8O6S2 ⇌ Ferricytochrome b + Ferrocytochrome C  (cytosol)
   Genes: CA264_08460

3. Cytochrome b Menaquinone oxidoreductase (CYTBMQOR2pp)
   2 Ferricytochrome b [cytosol] + Menaquinol 8 [cytosol] → 2 Ferrocytochrome c C42H53FeN8O6S2 [cytosol] + 2 H+ [periplasm] + Menaquinone 8 [cytosol]

4. Menaquinone:FAD oxidoreductase (FADMQOR)
   FADH2 + Menaquinone 8 → FAD + Menaquinol 8  (cytosol)
   Genes: CA264_08120 or CA264_17680 or (CA264_08115 and CA264_17680) or (CA264_08120 and CA264_17680)

5. Menaquinone cytochrome oxidoreductase (periplasmic) 3 proton translocated / 2e- (CYTMQOR3pp)
   2 Ferricytochrome c [cytosol] + H+ [cytosol] + Menaquinol 8 [cytosol] → 2 Ferrocytochrome C [cytosol] + 3 H+ [periplasm] + Menaquinone 8 [cytosol]
   Genes: CA264_10090 or CA264_16100 or (CA264_01280 and CA264_01285)

6. Formate Dehydrogenase (menaquinone-8) (periplasm) 2 protons (FDH5r2pp), EC 1.2.2.1
   Formate [periplasm] + 3 H+ [cytosol] + Menaquinone 8 [cytosol] → CO2 [periplasm] + 2 H+ [periplasm] + Menaquinol 8 [cytosol]
   Genes: CA264_10095

7. Hydrogenase (menaquinone8: 2 protons) (HYD2)
   Hydrogen [cytosol] + 2 H+ [cytosol] + Menaquinone 8 [cytosol] → 2 H+ [extracellular space] + Menaquinol 8 [cytosol]
   Genes: CA264_15070

Genes: CA264_01310, CA264_08460, CA264_10090, CA264_16100, CA264_01280, CA264_01285, CA264_08120, CA264_17680, CA264_08115, CA264_10095, CA264_15070